Pathway: Folate transport and metabolism - Blattabacterium sp. DPU
KEGG pathway blad04981
Organism: Blattabacterium sp. DPU (Prokaryotes > Bacteria > Bacteroidota > Blattabacterium)
The steps and any description are KEGG's general ones. This genome's genes are matched to them by orthology.
Class: Organismal Systems > Digestive system

[Genes]
* G9C01_00955: 5-formyltetrahydrofolate cyclo-ligase [K01934; EC 6.3.3.2]
* G9C01_02515: dihydrofolate reductase [K00287; EC 1.5.1.3]
* G9C01_02760: thymidylate synthase [K00560; EC 2.1.1.45]
